Tryptophan metabolism - Mycobacterium tuberculosis BT2
KEGG pathway mtuu00380
Organism: Mycobacterium tuberculosis BT2 (Prokaryotes > Bacteria > Actinomycetota > Mycobacterium)
Projected from a reference pathway through KEGG orthologs, so not all of it need apply to this organism.
Class: Metabolism > Amino acid metabolism

Reactions
* 3-Hydroxyanthranilate => Cinnavalininate. 2 3-Hydroxyanthranilate + 4 Oxygen <=> Cinnavalininate + 2 Superoxide + 2 Hydrogen peroxide + 2 H+ (R02670, EC 1.11.1.21). Catalysed by catalase-peroxidase: katG (HKBT2_2008).
* Indole-3-acetaldehyde => Indole-3-acetate. Indole-3-acetaldehyde + NAD+ + H2O <=> Indole-3-acetate + NADH + H+ (R02678, EC 1.2.1.3). Catalysed by aldehyde dehydrogenase (NAD+): HKBT2_0158, aldA (HKBT2_0808), HKBT2_0239.
* (Indol-3-yl)acetamide => Indole-3-acetate. (Indol-3-yl)acetamide + H2O <=> Indole-3-acetate + Ammonia (R03096, EC 3.5.1.4). Catalysed by amidase: amiC (HKBT2_3038), amiA2 (HKBT2_2496), HKBT2_3345, amiD (HKBT2_3571), amiB2 (HKBT2_1348).
* 3-Hydroxykynurenamine => 4,8-Dihydroxyquinoline. 3-Hydroxykynurenamine + Oxygen <=> 4,8-Dihydroxyquinoline + Ammonia + Hydrogen peroxide (R04907, EC 1.4.3.4). Catalysed by monoamine oxidase: aofH (HKBT2_3340).
* 2-Oxoadipate => Glutaryl-CoA. 2-Oxoadipate + CoA + NAD+ <=> Glutaryl-CoA + CO2 + NADH + H+ (R01933, EC 1.2.1.-). Catalysed by dihydrolipoyl dehydrogenase: lpd (HKBT2_0480).
* Glutaryl-CoA => Crotonoyl-CoA. Glutaryl-CoA + Electron-transferring flavoprotein <=> Crotonoyl-CoA + Reduced electron-transferring flavoprotein + CO2 (R02488, EC 1.3.8.6). Catalysed by glutaryl-CoA dehydrogenase: fadE7 (HKBT2_0415).
* Crotonoyl-CoA => (S)-3-Hydroxybutanoyl-CoA. (S)-3-Hydroxybutanoyl-CoA <=> Crotonoyl-CoA + H2O (R03026, EC 4.2.1.17). Catalysed by enoyl-CoA hydratase: echA8 (HKBT2_1136), echA14 (HKBT2_2627), echA12 (HKBT2_1575), echA17 (HKBT2_3199); 3-hydroxyacyl-CoA dehydrogenase / enoyl-CoA hydratase / 3-hydroxybutyryl-CoA epimerase: fadB (HKBT2_0904).
* (S)-3-Hydroxybutanoyl-CoA => Acetoacetyl-CoA. (S)-3-Hydroxybutanoyl-CoA + NAD+ <=> Acetoacetyl-CoA + NADH + H+ (R01975, EC 1.1.1.35). Catalysed by 3-hydroxyacyl-CoA dehydrogenase / enoyl-CoA hydratase / 3-hydroxybutyryl-CoA epimerase: fadB.
* Acetoacetyl-CoA => Acetyl-CoA. 2 Acetyl-CoA <=> CoA + Acetoacetyl-CoA (R00238, EC 2.3.1.16, 2.3.1.9). Catalysed by acetyl-CoA C-acetyltransferase: fadA2 (HKBT2_0260), fadA3 (HKBT2_1140), ltp3 (HKBT2_3733), HKBT2_0963, fadA4 (HKBT2_1413), HKBT2_1964, fadA5 (HKBT2_3756), fadA6 (HKBT2_3766), fadA (HKBT2_0903).
* 5-Hydroxykynurenamine => 4,6-Dihydroxyquinoline. 5-Hydroxykynurenamine + H2O + Oxygen <=> 4,6-Dihydroxyquinoline + Ammonia + Hydrogen peroxide + H2O (R04908, EC 1.4.3.4). Catalysed by monoamine oxidase: aofH.
* Serotonin => 5-Hydroxyindoleacetaldehyde. Serotonin + H2O + Oxygen <=> 5-Hydroxyindoleacetaldehyde + Ammonia + Hydrogen peroxide (R02908, EC 1.4.3.4). Catalysed by monoamine oxidase: aofH.
* 5-Hydroxyindoleacetaldehyde => 5-Hydroxyindoleacetate. 5-Hydroxyindoleacetaldehyde + NAD+ + H2O <=> 5-Hydroxyindoleacetate + H+ + NADH (R04903, EC 1.2.1.3). Catalysed by aldehyde dehydrogenase (NAD+): HKBT2_0158, aldA, HKBT2_0239.
* Tryptamine => Indole-3-acetaldehyde. Tryptamine + H2O + Oxygen <=> Indole-3-acetaldehyde + Ammonia + Hydrogen peroxide (R02173, EC 1.4.3.4). Catalysed by monoamine oxidase: aofH.
